One subsystem of iAF692modified (desmondlun/MOST), a genome-scale metabolic model of an organism or community that the file does not name: 18 reactions.
The model file names no subsystems; reactions are grouped by the subsystem or pathway that their identifiers have in BiGG, VMH, KEGG or MetaCyc, so a group may be only a fragment of its pathway.

1. Prolyl-tRNA synthetase, EC 6.1.1.15
   ATP + L-Proline + tRNA Pro → AMP + Diphosphate + L-Prolyl-tRNA Pro  (cytosol)

2. Lysyl-tRNA synthetase, EC 6.1.1.6
   ATP + L-Lysine + tRNA Lys → AMP + L-Lysine-tRNA Lys + Diphosphate  (cytosol)

3. Tryptophanyl-tRNA synthetase, EC 6.1.1.2
   ATP + tRNA Trp + L-Tryptophan → AMP + Diphosphate + L-Tryptophanyl-tRNA Trp  (cytosol)

4. Histidyl-tRNA synthetase, EC 6.1.1.21
   ATP + L-Histidine + tRNA His → AMP + L-Histidyl-tRNA His + Diphosphate  (cytosol)

5. Leucyl-tRNA synthetase, EC 6.1.1.4
   ATP + L-Leucine + tRNA Leu → AMP + L-Leucyl-tRNA Leu + Diphosphate  (cytosol)

6. Alanyl-tRNA synthetase, EC 6.1.1.7
   L-Alanine + ATP + tRNA Ala → L-Alanyl-tRNA Ala + AMP + Diphosphate  (cytosol)

7. Threonyl-tRNA synthetase, EC 6.1.1.3
   ATP + L-Threonine + tRNA Thr → AMP + Diphosphate + L-Threonyl-tRNA Thr  (cytosol)

8. Arginyl-tRNA synthetase, EC 6.1.1.19
   L-Arginine + ATP + tRNA Arg → AMP + L-Arginyl-tRNA Arg + Diphosphate  (cytosol)

9. Aspartyl-tRNA synthetase, EC 6.1.1.12, 6.1.1.23
   L-Aspartate + ATP + tRNA Asp → AMP + L-Aspartyl-tRNA Asp + Diphosphate  (cytosol)

10. Methionyl-tRNA synthetase, EC 6.1.1.10
   ATP + L-Methionine + tRNA Met → AMP + L-Methionyl-tRNA Met + Diphosphate  (cytosol)

11. Methionyl-tRNA formyltransferase, EC 2.1.2.9
   10-Formyltetrahydrofolate + L-Methionyl-tRNA Met → N-Formylmethionyl-tRNA + H+ + 5 6 7 8-Tetrahydrofolate  (cytosol)

12. tyrosyl-tRNA synthetase, EC 6.1.1.1
   ATP + tRNA Tyr + L-Tyrosine → AMP + Diphosphate + L-Tyrosyl-tRNA Tyr  (cytosol)

13. Glycyl-tRNA synthetase, EC 6.1.1.14
   ATP + Glycine + tRNA Gly → AMP + Glycyl-tRNA Gly + Diphosphate  (cytosol)

14. Cysteinyl-tRNA synthetase, EC 6.1.1.15, 6.1.1.16
   ATP + L-Cysteine + tRNA Cys → AMP + L-Cysteinyl-tRNA Cys + Diphosphate  (cytosol)

15. Isoleucyl-tRNA synthetase, EC 6.1.1.5
   ATP + L-Isoleucine + tRNA Ile → AMP + L-Isoleucyl-tRNA Ile + Diphosphate  (cytosol)

16. Seryl-tRNA synthetase, EC 6.1.1.11
   ATP + L-Serine + tRNA Ser → AMP + Diphosphate + L-Seryl-tRNA Ser  (cytosol)

17. Valyl-tRNA synthetase, EC 6.1.1.9
   ATP + tRNA Val + L-Valine → AMP + Diphosphate + L-Valyl-tRNA Val  (cytosol)

18. Phenylalanyl-tRNA synthetase, EC 6.1.1.20
   ATP + L-Phenylalanine + tRNA Phe → AMP + L-Phenylalanyl-tRNA Phe + Diphosphate  (cytosol)

Subsystem: tRNA charging